One subsystem of Path2Models BMID000000142173, a genome-scale metabolic model of Riemerella anatipestifer RA-CH-2: 2 reactions and 2 genes.
The model assigns no subsystems; reactions are grouped by the KEGG pathway of their KEGG reaction, so a group may be only a fragment of its pathway. Arrows are two-way because the pipeline did not curate directions.

reaction | equation | compartment | EC | gene rule | PMID
(R)-Pantoate:beta-alanine ligase (AMP-forming) | H(+) + diphosphate(3-) + AMP + (R)-pantothenate ⇌ beta-alanine zwitterion + ATP + (R)-pantoate | intracellular | 6.3.2.1 | G148_1947 | -
L-aspartate 1-carboxy-lyase (beta-alanine-forming) | H(+) + L-aspartate(1-) ⇌ CO(2) + beta-alanine zwitterion | intracellular | 4.1.1.11, 4.1.1.15 | G148_1092 | -

Subsystem: beta-Alanine metabolism